CAKI_1_Zielinski_2017_core (PhysiCelldFBA/dfba_sbml_models), a genome-scale metabolic model of Homo sapiens: subsystems with one or two reactions
The model file names no subsystems; reactions are grouped by the subsystem or pathway that their identifiers have in BiGG, VMH, KEGG or MetaCyc, so a group may be only a fragment of its pathway.

- ATP + H2O → ADP + H+ + Phosphate in the cytosol. atp demand, no gene assigned.
Subsystem: Exchange/demand reaction

- Acetoacetate + ATP + CoA → Acetoacetyl-CoA + AMP + Diphosphate in the cytosol. Acetoacetyl-CoA:acetate CoA-transferase (EC 6.2.1.16), encoded by AACS.
Subsystem: Propanoate metabolism

- Acetyl-CoA + ATP + Bicarbonate → ADP + H+ + Malonyl-CoA + Phosphate in the cytosol. acetyl-CoA carboxylase (EC 6.4.1.2), encoded by ACACA or ACACA or ACACA or ACACA or ACACA or (ACACA and ACACB) or (ACACA and ACACB) or (ACACA and ACACB) or (ACACA and ACACB) or (ACACA and ACACB).
Subsystem: Membrane Lipid Metabolism

- 5-amino-1-(5-phospho-D-ribosyl)imidazole + CO2 ⇌ 5-amino-1-(5-phospho-D-ribosyl)imidazole-4-carboxylate + H+ in the cytosol. phosphoribosylaminoimidazole carboxylase (EC 4.1.1.21), encoded by PAICS.
Subsystem: IMP Biosynthesis

- O-Acetylcarnitine + CoA ⇌ Acetyl-CoA + L-Carnitine in the mitochondrion. carnitine O-aceyltransferase, mitochondrial (EC 2.3.1.7), encoded by CRAT.
Subsystem: Fatty Acid Metabolism

- 7,8-Dihydrofolate + H+ + NADH ⇌ NAD+ + 5,6,7,8-Tetrahydrofolate in the cytosol. dihydrofolate reductase (EC 1.5.1.3), encoded by DHFR.
Subsystem: Cofactor and Prosthetic Group Biosynthesis

- (S)-Dihydroorotate [cytosol] + Ubiquinone-10 [mitochondrion] → Orotate [cytosol] + Ubiquinol-10 [mitochondrion]. dihydoorotic acid dehydrogenase (quinone10), encoded by DHODH.
Subsystem: Pyrimidine Biosynthesis

- Tetrahydrobiopterin-4a-carbinolamine → 6,7-Dihydrobiopterin + H2O in the cytosol. Tetrahydrobiopterin-4a-carbinolamine dehydratase, encoded by PCBD1 or PCBD1.
- 6,7-Dihydrobiopterin + H+ + NADH → NAD+ + Tetrahydrobiopterin in the cytosol. 6,7-dihydropteridine reductase (EC 1.5.1.34), encoded by QDPR.
Subsystem: Tetrahydrobiopterin

- Electron transfer flavoprotein oxidized + FADH2 → Electron transfer flavoprotein reduced + FAD in the mitochondrion. electron transfer flavoprotein, encoded by (ETFA and ETFB) or (ETFA and ETFB).
- Electron transfer flavoprotein reduced + Ubiquinone-10 → Electron transfer flavoprotein oxidized + Ubiquinol-10 in the mitochondrion. Electron transfer flavoprotein-ubiquinone oxidoreductase, encoded by ETFDH.
Subsystem: Fatty acid oxidation

- ATP + CoA + Hexadecanoate (n-C16:0) → AMP + Palmitoyl-CoA (n-C16:0CoA) + Diphosphate in the cytosol. C160 fatty acid activation, encoded by ACSL5 or ACSL1 or 22305 or 22305 or ACSL3 or ACSL3.
Subsystem: Fatty acid synthesis

- ATP + CoA + Hexadecenoate (n-C16:1) ⇌ AMP + Hexadecenoyl-CoA (n-C16:1CoA) + Diphosphate in the cytosol. fatty-acid--CoA ligase (hexadecenoate), encoded by ACSL1.
Subsystem: Fatty acid activation

- Formate + NAD+ → CO2 + NADH in the cytosol. formate dehydrogenase (EC 1.2.1.2), encoded by ALDH1L1.
Subsystem: Methane metabolism

- L-Glutamate 5-semialdehyde ⇌ 1-Pyrroline-5-carboxylate + H+ + H2O in the mitochondrion. L-glutamate 5-semialdehyde dehydratase, reversible, mitochondrial, no gene assigned.
Subsystem: Proline Metabolism

- D-Glucose 1-phosphate + H+ + UTP → Diphosphate + UDPglucose in the cytosol. UTP-glucose-1-phosphate uridylyltransferase, encoded by UGP2 or UGP2 or UGP2.
Subsystem: Galactose metabolism

- CO2 + H2O ⇌ H+ + Bicarbonate in the cytosol. Carboxylic acid dissociation, encoded by CA3 or CA12 or CA13 or CA4 or CA7 or CA14 or CA7 or CA12 or CA1 or CA9 or CA2.
Subsystem: Nitrogen metabolism

- L-Malate + NADP+ → CO2 + NADPH + Pyruvate in the cytosol. malic enzyme (NADP) (EC 1.1.1.40), encoded by ME1.
- H2O + Diphosphate → H+ + 2 Phosphate in the cytosol. inorganic diphosphatase (EC 3.6.1.1), encoded by PPA1.
Subsystem: Anaplerotic Reactions

- L-Malate + NADP+ → CO2 + NADPH + Pyruvate in the mitochondrion. malic enzyme (NADP), mitochondrial (EC 1.1.1.40), encoded by ME2 or ME3.
- ATP + Bicarbonate + Pyruvate → ADP + H+ + Oxaloacetate + Phosphate in the mitochondrion. pyruvate carboxylase (EC 6.4.1.1), encoded by PC or PC.
Subsystem: Pyruvate metabolism

- H2O + 1D-myo-Inositol 1-phosphate → myo-Inositol + Phosphate in the cytosol. myo-inositol 1-phosphatase (EC 3.1.3.25), encoded by IMPA1 or IMPA2.
Subsystem: Cell Envelope Biosynthesis

- D-Glucose 6-phosphate → 1D-myo-Inositol 1-phosphate in the cytosol. myo-Inositol-1-phosphate synthase (EC 5.5.1.4), encoded by ISYNA1.
Subsystem: Inositol phosphate metabolism

- dUDP + H2O → dUMP + H+ + Phosphate in the cytosol. nucleoside-diphosphatase (dUDP) (EC 3.6.1.23), encoded by DTYMK.
- ATP + GDP ⇌ ADP + GTP in the mitochondrion. nucleoside-diphosphate kinase (ATP:GDP), mitochondrial (EC 2.7.4.6), encoded by NME4.
Subsystem: Nucleotides

- D-Glucose 1-phosphate ⇌ D-Glucose 6-phosphate in the cytosol. phosphoglucomutase (EC 5.4.2.2, 5.4.2.5, 5.4.2.8), encoded by PGM1 or PGM2.
Subsystem: Alternate Carbon Metabolism

- O2 + L-Phenylalanine + Tetrahydrobiopterin → Tetrahydrobiopterin-4a-carbinolamine + L-Tyrosine in the cytosol. L-Phenylalanine,tetrahydrobiopterin:oxygen oxidoreductase (4-hydroxylating), encoded by PAH.
Subsystem: Tyr, Phe, Trp Biosynthesis

- Phosphate [cytosol] ⇌ Phosphate [peroxisome]. Phosphate transporter, peroxisome, no gene assigned.
Subsystem: Transport, Glycosomal

- 5-amino-1-(5-phospho-D-ribosyl)imidazole-4-carboxylate + L-Aspartate + ATP ⇌ (S)-2-[5-Amino-1-(5-phospho-D-ribosyl)imidazole-4-carboxamido]succinate + ADP + H+ + Phosphate in the cytosol. phosphoribosylaminoimidazolesuccinocarboxamide synthase, encoded by PAICS.
Subsystem: Purine synthesis

- ATP + alpha-D-Ribose 5-phosphate ⇌ AMP + H+ + 5-Phospho-alpha-D-ribose 1-diphosphate in the cytosol. phosphoribosylpyrophosphate synthetase (EC 2.7.6.1), encoded by PRPS1 or PRPS2 or PRPS1L1 or PRPS1L1.
Subsystem: Histidine metabolism

- 2-Oxoglutarate + L-Tyrosine ⇌ 3-(4-Hydroxyphenyl)pyruvate + L-Glutamate in the cytosol. tyrosine transaminase (EC 2.6.1.1, 2.6.1.5, 2.6.1.57), encoded by GOT1.
Subsystem: Tyrosine, Tryptophan, and Phenylalanine Metabolism

- FADH2 [cytosol] ⇌ FADH2 [mitochondrion]. FADH2 transport, mitochondria, no gene assigned.
- FAD [cytosol] ⇌ FAD [mitochondrion]. FAD transport by free diffusion, mitochondria, no gene assigned.
Subsystem: Transport, mitochondria

- ATP + H2O → ADP + H+ + Phosphate in the cytosol. ATP maintenance requirement (EC 3.6.1.15, 3.6.1.3, 3.6.1.5), no gene assigned.
Subsystem: Biomass and maintenance functions